NeL2_transposed_filled_constrained (YahyaFarooqi/AntiGEM): Alanine and Aspartate Metabolism
Organism: Bacillus subtilis subsp. subtilis str. 168
4 reactions and 6 genes.
The model file names no subsystems; reactions are grouped by the subsystem or pathway that their identifiers have in BiGG, VMH, KEGG or MetaCyc, so a group may be only a fragment of its pathway.

reaction | equation | compartment | EC | gene rule | PMID
ALAR: Alanine racemase | L-Alanine → D-Alanine | cytosol | 5.1.1.1 | alrA [BSU04640] | -
ALATA_L: L-alanine transaminase | L-Glutamate + Pyruvate → 2-Oxoglutarate + L-Alanine | cytosol | 2.6.1.2 | yugH [BSU31400] | -
ASNS1: Asparagine synthase (glutamine-hydrolysing) | L-Aspartate + ATP + L-Glutamine + H2O → AMP + L-Asparagine + L-Glutamate + H+ + Diphosphate | cytosol | 6.3.5.4 | asnB [BSU30540] or asnO [BSU10790] or asnH [BSU39920] | -
ASPTA: Aspartate transaminase | L-Glutamate + Oxaloacetate → 2-Oxoglutarate + L-Aspartate | cytosol | 2.6.1.1 | aspB [BSU22370] | -